Model Exported from COBRA Toolbox (emilpaulitz/PCM): Inositol phosphate metabolism
Organism: an organism or community that the file does not name
6 reactions and 3 genes.

- D-Glucose 6-phosphate + 0.448082 prot_standard → 1D-myo-Inositol 3-phosphate in the chloroplast. 1D-myo-inositol-3-phosphate lyase (isomerizing) (EC 5.5.1.4), no gene assigned.
- H2O, water + 1D-myo-Inositol 3-phosphate + 0.0419206 prot_Q94F00 → Orthophosphate + 2 H+, proton + myo-Inositol in the chloroplast. 1D-myo-inositol 3-phosphate phosphohydrolase (EC 3.1.3.25), encoded by At1g31190. Imported from aragem model, gpr from Uniprot
- Adenosine 5-triphosphate + H+, proton + myo-Inositol + 0.448082 prot_standard → Adenosine 5-diphosphate + 1D-myo-Inositol 3-phosphate in the chloroplast. ATP:1D-myo-inositol 3-phosphotransferase; (EC 2.7.1.64), no gene assigned. Evidence and GPR from Uniprot or BRENDA
- H2O, water + 1D-myo-Inositol 3-phosphate + 0.03963 prot_Q6NPM8 → Orthophosphate + 2 H+, proton + myo-Inositol in the chloroplast. 1D-myo-inositol 3-phosphate phosphohydrolase (EC 3.1.3.25), encoded by At4g39120. Imported from aragem model, gpr from Uniprot
- Glyceraldehyde 3-phosphate + 0.00227585 prot_G00458 → glycerone phosphate in the chloroplast. D-glyceraldehyde-3-phosphate aldose-ketose-isomerase (EC 5.3.1.1), encoded by ATAre_2_2G21030.
- glycerone phosphate + 0.00710571 prot_G00458 → Glyceraldehyde 3-phosphate in the chloroplast. D-glyceraldehyde-3-phosphate aldose-ketose-isomerase (reversible) (EC 5.3.1.1), encoded by ATAre_2_2G21030.